Sphingolipid metabolism - Alteromonas sp. RKMC-009
KEGG pathway alr00600
Organism: Alteromonas sp. RKMC-009 (Prokaryotes > Bacteria > other Gammaproteobacteria > Alteromonas)
Derived from the reference map by orthology, which does not show that the pathway is active here.
Class: Metabolism > Lipid metabolism

## Reactions
- Sulfatide => Galactosylceramide. Sulfatide + H2O <=> Galactosylceramide + Sulfate (R04856, EC 3.1.6.8). Catalysed by arylsulfatase A: DS731_21245, DS731_01495.
- Glucosylceramide => N-Acylsphingosine. Glucosylceramide + H2O <=> D-Glucose + N-Acylsphingosine (R01498, EC 3.2.1.45). Catalysed by glucosylceramidase: DS731_20260.
- Lactosylceramide => Glucosylceramide. Lactosylceramide + H2O <=> Glucosylceramide + D-Galactose (R03355, EC 3.2.1.23). Catalysed by beta-galactosidase: DS731_00640, DS731_19605, DS731_16530.
- Lactosylceramide sulfate => Lactosylceramide. Lactosylceramide sulfate + H2O <=> Lactosylceramide + Sulfate (R12961, EC 3.1.6.8). Catalysed by arylsulfatase A: DS731_21245, DS731_01495.
- D-Glucosylsphingosine => Sphingosine. D-Glucosylsphingosine + H2O <=> D-Glucose + Sphingosine (R13178, EC 3.2.1.45). Catalysed by glucosylceramidase: DS731_20260.
